Tetrahydrobiopterin metabolism in Bacillus cereus E33L
Subsystem of AGORA2 Bacillus cereus E33L, a genome-scale metabolic model of Bacillus cereus E33L, version 2.01. It holds 5 reactions and 9 genes.

reaction | equation | compartment | EC | gene rule | PMID
GTPCI: GTP Cyclohydrolase I | GTP + H2O → 7,8-dihydroneopterin 3-triphosphate(4-) + Formate + H+ | cytosol | 3.5.4.16 | 288681.15.1466_1.peg | -
PTHPS: 6-Pyruvoyltetrahydropterin Synthase | 7,8-dihydroneopterin 3-triphosphate(4-) → 6-pyruvoyl-5,6,7,8-tetrahydropterin + triphosphate(5-) | cytosol | 4.2.3.12 | WP_000368408.1 | -
THBPT4ACAMDASE: Tetrahydrobiopterin-4A-Carbinolamine Dehydratase | 4a-hydroxytetrahydrobiopterin → 6,7-dihydrobiopterin + H2O | cytosol | - | (BF28_RS09160 or WP_000979546.1) or WP_041185027.1 | -
DHPR: 6, 7-Dihydropteridine Reductase | 6,7-dihydrobiopterin + H+ + NADH → NAD+ + 5,6,7,8-tetrahydrobiopterin | cytosol | 1.5.1.34 | BF28_RS16140 or WP_000549344.1 or WP_000600110.1 or BF28_RS14760 | -
r0398: NADPH:6, 7-Dihydropteridine Oxidoreductase Ec:1.5.1.34 | 6,7-dihydrobiopterin + H+ + NADPH → NADP+ + 5,6,7,8-tetrahydrobiopterin | cytosol | - | WP_000549344.1 or BF28_RS16140 or WP_000600110.1 or BF28_RS14760 | -